Pentose phosphate pathway in an organism or community that the file does not name
Subsystem of SRR9205582.asm1 (Gibbons-Lab/2021_microbiome_course_data), a genome-scale metabolic model of an organism or community that the file does not name. It holds 11 reactions and 13 genes.
The model file names no subsystems; reactions are grouped by the subsystem or pathway that their identifiers have in BiGG, VMH, KEGG or MetaCyc, so a group may be only a fragment of its pathway.

1. Glucose 6 phosphate isomerase (G6PI), EC 5.1.3.15, 5.3.1.9
   D-Glucose 6-phosphate <-> Beta D glucose 6 phosphate  (cytosol)
   Genes: k141_707_193

2. Beta-D-Glucose-6-phosphate NADP+ 1-oxoreductase (G6PBDH), EC 1.1.1.363, 1.1.1.49
   Beta D glucose 6 phosphate + NADP+ -> 6-phospho-D-glucono-1,5-lactone + H+ + NADPH  (cytosol)

3. 6-phosphogluconolactonase (PGL), EC 3.1.1.31
   6-phospho-D-glucono-1,5-lactone + H2O -> 6-Phospho-D-gluconate + H+  (cytosol)
   Genes: k141_707_45

4. 6-phosphogluconate dehydratase (EDD), EC 4.2.1.12
   6-Phospho-D-gluconate -> 2-Dehydro-3-deoxy-D-gluconate 6-phosphate + H2O  (cytosol)
   Genes: k141_1068_76 or k141_597_1

5. 2-dehydro-3-deoxy-phosphogluconate aldolase (EDA), EC 4.1.2.14, 4.1.2.55
   2-Dehydro-3-deoxy-D-gluconate 6-phosphate -> Glyceraldehyde 3-phosphate + Pyruvate  (cytosol)

6. Transketolase (TKT1), EC 2.2.1.1
   Alpha-D-Ribose 5-phosphate + D-Xylulose 5-phosphate <-> Glyceraldehyde 3-phosphate + Sedoheptulose 7-phosphate  (cytosol)
   Genes: k141_126_96 or k141_1834_1 or k141_814_267 or k141_814_60

7. Transketolase (TKT2), EC 2.2.1.1
   D-Erythrose 4-phosphate + D-Xylulose 5-phosphate <-> D-Fructose 6-phosphate + Glyceraldehyde 3-phosphate  (cytosol)
   Genes: k141_126_96 or k141_1834_1 or k141_814_267 or k141_814_60

8. Phosphofructokinase (s7p) (PFK_3), EC 2.7.1.11
   ATP + Sedoheptulose 7-phosphate -> ADP + H+ + Sedoheptulose 1,7-bisphosphate  (cytosol)
   Genes: k141_1485_32 or k141_1558_242 or k141_1558_54

9. Sedoheptulose 1,7-bisphosphate D-glyceraldehyde-3-phosphate-lyase (FBA3), EC 4.1.2.13
   Sedoheptulose 1,7-bisphosphate <-> Dihydroxyacetone phosphate + D-Erythrose 4-phosphate  (cytosol)
   Genes: k141_619_149

10. Ribose-5-phosphate isomerase (RPI), EC 5.3.1.6
   Alpha-D-Ribose 5-phosphate <-> D-Ribulose 5-phosphate  (cytosol)

11. Ribulose 5-phosphate 3-epimerase (RPE), EC 5.1.3.1
   D-Ribulose 5-phosphate <-> D-Xylulose 5-phosphate  (cytosol)
   Genes: k141_1558_67